Group IIE secretory phospholipase A2 (gene PLA2G2E, UniProt Q9NZK7, HMDBP00065, locus 1p36.13); also called GIIE sPLA2, Phosphatidylcholine 2-acylhydrolase 2E, sPLA2-IIE (part 1 of 11)

Organism: Homo sapiens
EC: 3.1.1.4
Location: Secreted
General function: Involved in phospholipase A2 activity
Specific function: PA2 catalyzes the calcium-dependent hydrolysis of the 2-acyl groups in 3-sn-phosphoglycerides. Has a preference for arachidonic-containing phospholipids.
Domains: Phospholip_A2_1 (PF00068)

Reactions
Phosphatidylcholine + Water = 1-acylglycerophosphocholine + a carboxylate (experimental data)
Phosphatidylcholine + Water = 1-Acyl-sn-glycero-3-phosphocholine + Fatty acid (experimental data; R01315)
Phosphatidylcholine + Water = 1-Acyl-sn-glycero-3-phosphocholine + Arachidonic acid (experimental data; R01317)
Phosphatidylethanolamine + Water = 1-Acyl-sn-glycero-3-phosphoethanolamine + Fatty acid (experimental data; R02053)
Phosphatidylcholine + Water = 1-Acyl-sn-glycero-3-phosphocholine + Linoleic acid (experimental data; R07064)
O-1-Alk-1-enyl-2-acyl-sn-glycero-3-phosphoethanolamine + Water = 1-(1-Alkenyl)-sn-glycero-3-phosphoethanolamine + Carboxylate (experimental data; R07379)
1-Radyl-2-acyl-sn-glycero-3-phosphocholine + Water = 1-Organyl-2-lyso-sn-glycero-3-phosphocholine + Carboxylate (experimental data; R07387)
Phosphatidylcholine + Water = 1-Acyl-sn-glycero-3-phosphocholine + alpha-Linolenic acid (experimental data; R07859)

Pathways
alpha-Linolenic acid metabolism (map00592); Arachidonic acid metabolism (map00590); Ether lipid metabolism (map00565); Fat digestion and absorption (map04975); Glycerophospholipid metabolism (map00564); Linoleic acid metabolism (map00591); Pancreatic secretion (map04972); Vascular smooth muscle contraction (map04270)

Associated metabolites
PC(16:0/16:0); PC(18:1(9Z)/18:1(9Z)); PC(14:0/14:0); PC(14:0/14:1(9Z)); PC(14:0/15:0); PC(14:0/16:0); PC(14:0/16:1(9Z)); PC(14:0/18:0); PC(14:0/18:1(11Z)); PC(14:0/18:1(9Z)); PC(14:0/18:2(9Z,12Z)); PC(14:0/18:3(6Z,9Z,12Z)); PC(14:0/18:3(9Z,12Z,15Z)); PC(14:0/18:4(6Z,9Z,12Z,15Z)); PC(14:0/20:0); PC(14:0/20:1(11Z)); PC(14:0/20:2(11Z,14Z)); PC(14:0/20:3(5Z,8Z,11Z)); PC(14:0/20:3(8Z,11Z,14Z)); PC(14:0/20:4(5Z,8Z,11Z,14Z)); PC(14:0/20:4(8Z,11Z,14Z,17Z)); PC(14:0/20:5(5Z,8Z,11Z,14Z,17Z)); PC(14:0/22:0); PC(14:0/22:1(13Z)); PC(14:0/22:2(13Z,16Z)); PC(14:0/22:4(7Z,10Z,13Z,16Z)); PC(14:0/22:5(4Z,7Z,10Z,13Z,16Z)); PC(14:0/22:5(7Z,10Z,13Z,16Z,19Z)); PC(14:0/22:6(4Z,7Z,10Z,13Z,16Z,19Z)); PC(14:0/24:0); PC(14:0/24:1(15Z)); PC(14:0/P-16:0); PC(14:0/P-18:0); PC(14:0/P-18:1(11Z)); PC(14:0/P-18:1(9Z)); PC(14:1(9Z)/14:0); PC(14:1(9Z)/14:1(9Z)); PC(14:1(9Z)/15:0); PC(14:1(9Z)/16:0); PC(14:1(9Z)/16:1(9Z)); PC(14:1(9Z)/18:0); PC(14:1(9Z)/18:1(11Z)); PC(14:1(9Z)/18:1(9Z)); PC(14:1(9Z)/18:2(9Z,12Z)); PC(14:1(9Z)/18:3(6Z,9Z,12Z)); PC(14:1(9Z)/18:3(9Z,12Z,15Z)); PC(14:1(9Z)/18:4(6Z,9Z,12Z,15Z)); PC(14:1(9Z)/20:0); PC(14:1(9Z)/20:1(11Z)); PC(14:1(9Z)/20:2(11Z,14Z)); PC(14:1(9Z)/20:3(5Z,8Z,11Z)); PC(14:1(9Z)/20:3(8Z,11Z,14Z)); PC(14:1(9Z)/20:4(5Z,8Z,11Z,14Z)); PC(14:1(9Z)/20:4(8Z,11Z,14Z,17Z)); PC(14:1(9Z)/20:5(5Z,8Z,11Z,14Z,17Z)); PC(14:1(9Z)/22:0); PC(14:1(9Z)/22:1(13Z)); PC(14:1(9Z)/22:2(13Z,16Z)); PC(14:1(9Z)/22:4(7Z,10Z,13Z,16Z)); PC(14:1(9Z)/22:5(4Z,7Z,10Z,13Z,16Z)); PC(14:1(9Z)/22:5(7Z,10Z,13Z,16Z,19Z)); PC(14:1(9Z)/22:6(4Z,7Z,10Z,13Z,16Z,19Z)); PC(14:1(9Z)/24:0); PC(14:1(9Z)/24:1(15Z)); PC(14:1(9Z)/P-16:0); PC(14:1(9Z)/P-18:0); PC(14:1(9Z)/P-18:1(11Z)); PC(14:1(9Z)/P-18:1(9Z)); PC(15:0/14:0); PC(15:0/14:1(9Z)); PC(15:0/15:0); PC(15:0/16:0); PC(15:0/16:1(9Z)); PC(15:0/18:0); PC(15:0/18:1(11Z)); PC(15:0/18:1(9Z)); PC(15:0/18:2(9Z,12Z)); PC(15:0/18:3(6Z,9Z,12Z)); PC(15:0/18:3(9Z,12Z,15Z)); PC(15:0/18:4(6Z,9Z,12Z,15Z)); PC(15:0/20:0); PC(15:0/20:1(11Z)); PC(15:0/20:2(11Z,14Z)); PC(15:0/20:3(5Z,8Z,11Z)); PC(15:0/20:3(8Z,11Z,14Z)); PC(15:0/20:4(5Z,8Z,11Z,14Z)); PC(15:0/20:4(8Z,11Z,14Z,17Z)); PC(15:0/20:5(5Z,8Z,11Z,14Z,17Z)); PC(15:0/22:1(13Z)); PC(15:0/22:0); PC(15:0/22:2(13Z,16Z)); PC(15:0/22:4(7Z,10Z,13Z,16Z)); PC(15:0/22:5(4Z,7Z,10Z,13Z,16Z)); PC(15:0/22:5(7Z,10Z,13Z,16Z,19Z)); PC(15:0/22:6(4Z,7Z,10Z,13Z,16Z,19Z)); PC(15:0/24:0); PC(15:0/24:1(15Z)); PC(15:0/P-16:0); PC(15:0/P-18:0); PC(15:0/P-18:1(11Z)); PC(15:0/P-18:1(9Z)); PC(16:0/14:0); PC(16:0/14:1(9Z)); PC(16:0/15:0); PC(16:0/16:1(9Z)); PC(16:0/18:0); PC(16:0/18:1(11Z)); PC(16:0/18:1(9Z)); PC(16:0/18:2(9Z,12Z)); PC(16:0/18:3(6Z,9Z,12Z)); PC(16:0/18:3(9Z,12Z,15Z)); PC(16:0/18:4(6Z,9Z,12Z,15Z)); PC(16:0/20:0); PC(16:0/20:1(11Z)); PC(16:0/20:2(11Z,14Z)); PC(16:0/20:3(5Z,8Z,11Z)); PC(16:0/20:3(8Z,11Z,14Z)); PC(16:0/20:4(5Z,8Z,11Z,14Z)); PC(16:0/20:4(8Z,11Z,14Z,17Z)); PC(16:0/20:5(5Z,8Z,11Z,14Z,17Z)); PC(16:0/22:0); PC(16:0/22:1(13Z)); PC(16:0/22:2(13Z,16Z)); PC(16:0/22:4(7Z,10Z,13Z,16Z)); PC(16:0/22:5(4Z,7Z,10Z,13Z,16Z)); PC(16:0/22:5(7Z,10Z,13Z,16Z,19Z)); PC(16:0/22:6(4Z,7Z,10Z,13Z,16Z,19Z)); PC(16:0/24:0); PC(16:0/24:1(15Z)); PC(16:0/P-16:0); PC(16:0/P-18:0); PC(16:0/P-18:1(11Z)); PC(16:0/P-18:1(9Z)); PC(16:1(9Z)/14:0); PC(16:1(9Z)/14:1(9Z)); PC(16:1(9Z)/15:0); PC(16:1(9Z)/16:0); PC(16:1(9Z)/16:1(9Z)); PC(16:1(9Z)/18:0); PC(16:1(9Z)/18:1(11Z)); PC(16:1(9Z)/18:1(9Z)); PC(16:1(9Z)/18:2(9Z,12Z)); PC(16:1(9Z)/18:3(6Z,9Z,12Z)); PC(16:1(9Z)/18:3(9Z,12Z,15Z)); PC(16:1(9Z)/18:4(6Z,9Z,12Z,15Z)); PC(16:1(9Z)/20:0); PC(16:1(9Z)/20:1(11Z)); PC(16:1(9Z)/20:2(11Z,14Z)); PC(16:1(9Z)/20:3(5Z,8Z,11Z)); PC(16:1(9Z)/20:3(8Z,11Z,14Z)); PC(16:1(9Z)/20:4(5Z,8Z,11Z,14Z)); PC(16:1(9Z)/20:4(8Z,11Z,14Z,17Z)); PC(16:1(9Z)/20:5(5Z,8Z,11Z,14Z,17Z)); PC(16:1(9Z)/22:0); PC(16:1(9Z)/22:1(13Z)); PC(16:1(9Z)/22:2(13Z,16Z)); PC(16:1(9Z)/22:4(7Z,10Z,13Z,16Z)); PC(16:1(9Z)/22:5(4Z,7Z,10Z,13Z,16Z)); PC(16:1(9Z)/22:6(4Z,7Z,10Z,13Z,16Z,19Z)); PC(16:1(9Z)/22:5(7Z,10Z,13Z,16Z,19Z)); PC(16:1(9Z)/24:0); PC(16:1(9Z)/24:1(15Z)); PC(16:1(9Z)/P-16:0); PC(16:1(9Z)/P-18:0); PC(16:1(9Z)/P-18:1(11Z)); PC(16:1(9Z)/P-18:1(9Z)); PC(18:0/14:0); PC(18:0/14:1(9Z)); PC(18:0/15:0); PC(18:0/16:0); PC(18:0/16:1(9Z)); PC(18:0/18:0); PC(18:0/18:1(11Z)); PC(18:0/18:1(9Z)); PC(18:0/18:2(9Z,12Z)); PC(18:0/18:3(6Z,9Z,12Z)); PC(18:0/18:3(9Z,12Z,15Z)); PC(18:0/18:4(6Z,9Z,12Z,15Z)); PC(18:0/20:0); PC(18:0/20:1(11Z)); PC(18:0/20:2(11Z,14Z)); PC(18:0/20:3(5Z,8Z,11Z)); PC(18:0/20:3(8Z,11Z,14Z)); PC(18:0/20:4(5Z,8Z,11Z,14Z)); PC(18:0/20:4(8Z,11Z,14Z,17Z)); PC(18:0/20:5(5Z,8Z,11Z,14Z,17Z)); PC(18:0/22:0); PC(18:0/22:1(13Z)); PC(18:0/22:2(13Z,16Z)); PC(18:0/22:4(7Z,10Z,13Z,16Z)); PC(18:0/22:5(4Z,7Z,10Z,13Z,16Z)); PC(18:0/22:5(7Z,10Z,13Z,16Z,19Z)); PC(18:0/22:6(4Z,7Z,10Z,13Z,16Z,19Z)); PC(18:0/24:0); PC(18:0/24:1(15Z)); PC(18:0/P-16:0); PC(18:0/P-18:0); PC(18:0/P-18:1(11Z)); PC(18:0/P-18:1(9Z)); PC(18:1(11Z)/14:0); PC(18:1(11Z)/14:1(9Z)); PC(18:1(11Z)/15:0); PC(18:1(11Z)/16:0); PC(18:1(11Z)/16:1(9Z)); PC(18:1(11Z)/18:0); PC(18:1(11Z)/18:1(11Z)); PC(18:1(11Z)/18:1(9Z)); PC(18:1(11Z)/18:2(9Z,12Z)); PC(18:1(11Z)/18:3(6Z,9Z,12Z)); PC(18:1(11Z)/18:3(9Z,12Z,15Z)); PC(18:1(11Z)/18:4(6Z,9Z,12Z,15Z)); PC(18:1(11Z)/20:0); PC(18:1(11Z)/20:1(11Z)); PC(18:1(11Z)/20:2(11Z,14Z)); PC(18:1(11Z)/20:3(5Z,8Z,11Z)); PC(18:1(11Z)/20:3(8Z,11Z,14Z)); PC(18:1(11Z)/20:4(5Z,8Z,11Z,14Z)); PC(18:1(11Z)/20:4(8Z,11Z,14Z,17Z)); PC(18:1(11Z)/20:5(5Z,8Z,11Z,14Z,17Z)); PC(18:1(11Z)/22:0); PC(18:1(11Z)/22:1(13Z)); PC(18:1(11Z)/22:2(13Z,16Z)); PC(18:1(11Z)/22:4(7Z,10Z,13Z,16Z)); PC(18:1(11Z)/22:5(4Z,7Z,10Z,13Z,16Z)); PC(18:1(11Z)/22:5(7Z,10Z,13Z,16Z,19Z)); PC(18:1(11Z)/22:6(4Z,7Z,10Z,13Z,16Z,19Z)); PC(18:1(11Z)/24:0); PC(18:1(11Z)/24:1(15Z)); PC(18:1(11Z)/P-16:0); PC(18:1(11Z)/P-18:0); PC(18:1(11Z)/P-18:1(11Z)); PC(18:1(11Z)/P-18:1(9Z)); PC(18:1(9Z)/14:0); PC(18:1(9Z)/14:1(9Z)); PC(18:1(9Z)/15:0); PC(18:1(9Z)/16:0); PC(18:1(9Z)/16:1(9Z)); PC(18:1(9Z)/18:0); PC(18:1(9Z)/18:1(11Z)); PC(18:1(9Z)/18:2(9Z,12Z)); PC(18:1(9Z)/18:3(6Z,9Z,12Z)); PC(18:1(9Z)/18:3(9Z,12Z,15Z)); PC(18:1(9Z)/18:4(6Z,9Z,12Z,15Z)); PC(18:1(9Z)/20:0); PC(18:1(9Z)/20:1(11Z)); PC(18:1(9Z)/20:2(11Z,14Z)); PC(18:1(9Z)/20:3(5Z,8Z,11Z)); PC(18:1(9Z)/20:3(8Z,11Z,14Z)); PC(18:1(9Z)/20:4(5Z,8Z,11Z,14Z)); PC(18:1(9Z)/20:4(8Z,11Z,14Z,17Z)); PC(18:1(9Z)/20:5(5Z,8Z,11Z,14Z,17Z)); PC(18:1(9Z)/22:0); PC(18:1(9Z)/22:1(13Z)); PC(18:1(9Z)/22:2(13Z,16Z)); PC(18:1(9Z)/22:4(7Z,10Z,13Z,16Z)); PC(18:1(9Z)/22:5(4Z,7Z,10Z,13Z,16Z)); PC(18:1(9Z)/22:5(7Z,10Z,13Z,16Z,19Z)); PC(18:1(9Z)/22:6(4Z,7Z,10Z,13Z,16Z,19Z)); PC(18:1(9Z)/24:0); PC(18:1(9Z)/24:1(15Z)); PC(18:1(9Z)/P-16:0); PC(18:1(9Z)/P-18:0); PC(18:1(9Z)/P-18:1(11Z)); PC(18:1(9Z)/P-18:1(9Z)); PC(18:2(9Z,12Z)/14:0); PC(18:2(9Z,12Z)/14:1(9Z)); PC(18:2(9Z,12Z)/15:0); PC(18:2(9Z,12Z)/16:0); PC(18:2(9Z,12Z)/16:1(9Z)); PC(18:2(9Z,12Z)/18:0); PC(18:2(9Z,12Z)/18:1(11Z)); PC(18:2(9Z,12Z)/18:1(9Z)); PC(18:2(9Z,12Z)/18:2(9Z,12Z)); PC(18:2(9Z,12Z)/20:3(5Z,8Z,11Z)); PC(18:2(9Z,12Z)/18:3(6Z,9Z,12Z)); PC(18:2(9Z,12Z)/18:3(9Z,12Z,15Z)); PC(18:2(9Z,12Z)/18:4(6Z,9Z,12Z,15Z)); PC(18:2(9Z,12Z)/20:0); PC(18:2(9Z,12Z)/20:1(11Z)); PC(18:2(9Z,12Z)/20:2(11Z,14Z)); PC(18:2(9Z,12Z)/20:3(8Z,11Z,14Z)); PC(18:2(9Z,12Z)/20:4(5Z,8Z,11Z,14Z)); PC(18:2(9Z,12Z)/20:4(8Z,11Z,14Z,17Z)); PC(18:2(9Z,12Z)/20:5(5Z,8Z,11Z,14Z,17Z)); PC(18:2(9Z,12Z)/22:0); PC(18:2(9Z,12Z)/22:1(13Z)); PC(18:2(9Z,12Z)/22:2(13Z,16Z)); PC(18:2(9Z,12Z)/22:4(7Z,10Z,13Z,16Z)); PC(18:2(9Z,12Z)/22:5(4Z,7Z,10Z,13Z,16Z)); PC(18:2(9Z,12Z)/22:5(7Z,10Z,13Z,16Z,19Z)); PC(18:2(9Z,12Z)/22:6(4Z,7Z,10Z,13Z,16Z,19Z)); PC(18:2(9Z,12Z)/24:0); PC(18:2(9Z,12Z)/24:1(15Z)); PC(18:2(9Z,12Z)/P-16:0); PC(18:2(9Z,12Z)/P-18:0); PC(18:2(9Z,12Z)/P-18:1(11Z)); PC(18:2(9Z,12Z)/P-18:1(9Z)); PC(18:3(6Z,9Z,12Z)/14:0); PC(18:3(6Z,9Z,12Z)/14:1(9Z)); PC(18:3(6Z,9Z,12Z)/15:0); PC(18:3(6Z,9Z,12Z)/16:0); PC(18:3(6Z,9Z,12Z)/16:1(9Z)); PC(18:3(6Z,9Z,12Z)/18:0); PC(18:3(6Z,9Z,12Z)/18:1(11Z)); PC(18:3(6Z,9Z,12Z)/18:1(9Z)); PC(18:3(6Z,9Z,12Z)/18:2(9Z,12Z)); PC(18:3(6Z,9Z,12Z)/18:3(6Z,9Z,12Z)); PC(18:3(6Z,9Z,12Z)/18:3(9Z,12Z,15Z)); PC(18:3(6Z,9Z,12Z)/18:4(6Z,9Z,12Z,15Z)); PC(18:3(6Z,9Z,12Z)/20:0); PC(18:3(6Z,9Z,12Z)/20:1(11Z)); PC(18:3(6Z,9Z,12Z)/20:2(11Z,14Z)); PC(18:3(6Z,9Z,12Z)/20:3(5Z,8Z,11Z)); PC(18:3(6Z,9Z,12Z)/20:3(8Z,11Z,14Z)); PC(18:3(6Z,9Z,12Z)/20:4(5Z,8Z,11Z,14Z)); PC(18:3(6Z,9Z,12Z)/20:4(8Z,11Z,14Z,17Z)); PC(18:3(6Z,9Z,12Z)/20:5(5Z,8Z,11Z,14Z,17Z)); PC(18:3(6Z,9Z,12Z)/22:0); PC(18:3(6Z,9Z,12Z)/22:1(13Z)); PC(18:3(6Z,9Z,12Z)/22:2(13Z,16Z)); PC(18:3(6Z,9Z,12Z)/22:4(7Z,10Z,13Z,16Z)); PC(18:3(6Z,9Z,12Z)/22:5(4Z,7Z,10Z,13Z,16Z)); PC(18:3(6Z,9Z,12Z)/22:5(7Z,10Z,13Z,16Z,19Z)); PC(18:3(6Z,9Z,12Z)/22:6(4Z,7Z,10Z,13Z,16Z,19Z)); PC(18:3(6Z,9Z,12Z)/24:0); PC(18:3(6Z,9Z,12Z)/24:1(15Z)); PC(18:3(6Z,9Z,12Z)/P-16:0); PC(18:3(6Z,9Z,12Z)/P-18:0); PC(18:3(6Z,9Z,12Z)/P-18:1(11Z)); PC(18:3(6Z,9Z,12Z)/P-18:1(9Z)); PC(18:3(9Z,12Z,15Z)/14:0); PC(18:3(9Z,12Z,15Z)/14:1(9Z)); PC(18:3(9Z,12Z,15Z)/15:0); PC(18:3(9Z,12Z,15Z)/16:0); PC(18:3(9Z,12Z,15Z)/16:1(9Z)); PC(18:3(9Z,12Z,15Z)/18:0); PC(18:3(9Z,12Z,15Z)/18:1(11Z)); PC(18:3(9Z,12Z,15Z)/18:1(9Z)); PC(18:3(9Z,12Z,15Z)/18:2(9Z,12Z)); PC(18:3(9Z,12Z,15Z)/18:3(6Z,9Z,12Z)); PC(18:3(9Z,12Z,15Z)/18:3(9Z,12Z,15Z)); PC(18:3(9Z,12Z,15Z)/18:4(6Z,9Z,12Z,15Z)); PC(18:3(9Z,12Z,15Z)/20:0); PC(18:3(9Z,12Z,15Z)/20:1(11Z)); PC(18:3(9Z,12Z,15Z)/20:2(11Z,14Z)); PC(18:3(9Z,12Z,15Z)/20:3(5Z,8Z,11Z)); PC(18:3(9Z,12Z,15Z)/20:3(8Z,11Z,14Z)); PC(18:3(9Z,12Z,15Z)/20:4(5Z,8Z,11Z,14Z)); PC(18:3(9Z,12Z,15Z)/20:4(8Z,11Z,14Z,17Z)); PC(18:3(9Z,12Z,15Z)/20:5(5Z,8Z,11Z,14Z,17Z)); PC(18:3(9Z,12Z,15Z)/22:0); PC(18:3(9Z,12Z,15Z)/22:1(13Z)); PC(18:3(9Z,12Z,15Z)/22:2(13Z,16Z)); PC(18:3(9Z,12Z,15Z)/22:4(7Z,10Z,13Z,16Z)); PC(18:3(9Z,12Z,15Z)/22:5(4Z,7Z,10Z,13Z,16Z)); PC(18:3(9Z,12Z,15Z)/22:5(7Z,10Z,13Z,16Z,19Z)); PC(18:3(9Z,12Z,15Z)/22:6(4Z,7Z,10Z,13Z,16Z,19Z)); PC(18:3(9Z,12Z,15Z)/24:0); PC(18:3(9Z,12Z,15Z)/24:1(15Z)); PC(18:3(9Z,12Z,15Z)/P-16:0); PC(18:3(9Z,12Z,15Z)/P-18:0); PC(18:3(9Z,12Z,15Z)/P-18:1(11Z)); PC(18:3(9Z,12Z,15Z)/P-18:1(9Z)); PC(18:4(6Z,9Z,12Z,15Z)/14:0); PC(18:4(6Z,9Z,12Z,15Z)/14:1(9Z)); PC(18:4(6Z,9Z,12Z,15Z)/15:0); PC(18:4(6Z,9Z,12Z,15Z)/16:0); PC(18:4(6Z,9Z,12Z,15Z)/16:1(9Z)); PC(18:4(6Z,9Z,12Z,15Z)/18:0); PC(18:4(6Z,9Z,12Z,15Z)/18:1(11Z)); PC(18:4(6Z,9Z,12Z,15Z)/18:1(9Z)); PC(18:4(6Z,9Z,12Z,15Z)/18:2(9Z,12Z)); PC(18:4(6Z,9Z,12Z,15Z)/18:3(6Z,9Z,12Z)); PC(18:4(6Z,9Z,12Z,15Z)/18:3(9Z,12Z,15Z)); PC(18:4(6Z,9Z,12Z,15Z)/18:4(6Z,9Z,12Z,15Z)); PC(18:4(6Z,9Z,12Z,15Z)/20:0); PC(18:4(6Z,9Z,12Z,15Z)/20:1(11Z)); PC(18:4(6Z,9Z,12Z,15Z)/20:2(11Z,14Z)); PC(18:4(6Z,9Z,12Z,15Z)/20:3(5Z,8Z,11Z)); PC(18:4(6Z,9Z,12Z,15Z)/20:3(8Z,11Z,14Z)); PC(18:4(6Z,9Z,12Z,15Z)/20:4(5Z,8Z,11Z,14Z)); PC(18:4(6Z,9Z,12Z,15Z)/20:4(8Z,11Z,14Z,17Z)); PC(18:4(6Z,9Z,12Z,15Z)/20:5(5Z,8Z,11Z,14Z,17Z)); PC(18:4(6Z,9Z,12Z,15Z)/22:0); PC(18:4(6Z,9Z,12Z,15Z)/22:1(13Z)); PC(18:4(6Z,9Z,12Z,15Z)/22:2(13Z,16Z)); PC(18:4(6Z,9Z,12Z,15Z)/22:4(7Z,10Z,13Z,16Z)); PC(18:4(6Z,9Z,12Z,15Z)/22:5(4Z,7Z,10Z,13Z,16Z)); PC(18:4(6Z,9Z,12Z,15Z)/22:5(7Z,10Z,13Z,16Z,19Z)); PC(18:4(6Z,9Z,12Z,15Z)/22:6(4Z,7Z,10Z,13Z,16Z,19Z)); PC(18:4(6Z,9Z,12Z,15Z)/24:0); PC(18:4(6Z,9Z,12Z,15Z)/24:1(15Z)); PC(18:4(6Z,9Z,12Z,15Z)/P-16:0); PC(18:4(6Z,9Z,12Z,15Z)/P-18:0); PC(18:4(6Z,9Z,12Z,15Z)/P-18:1(11Z)); PC(18:4(6Z,9Z,12Z,15Z)/P-18:1(9Z)); PC(20:0/14:0); PC(20:0/14:1(9Z)); PC(20:0/15:0); PC(20:0/16:0); PC(20:0/16:1(9Z)); PC(20:0/18:0); PC(20:0/18:1(11Z)); PC(20:0/18:1(9Z)); PC(20:0/18:2(9Z,12Z)); PC(20:0/18:3(6Z,9Z,12Z)); PC(20:0/18:3(9Z,12Z,15Z)); PC(20:0/18:4(6Z,9Z,12Z,15Z)); PC(20:0/20:0); PC(20:0/20:1(11Z)); PC(20:0/20:2(11Z,14Z)); PC(20:0/20:3(5Z,8Z,11Z)); PC(20:0/20:3(8Z,11Z,14Z)); PC(20:0/20:4(5Z,8Z,11Z,14Z)); PC(20:0/20:4(8Z,11Z,14Z,17Z)); PC(20:0/20:5(5Z,8Z,11Z,14Z,17Z)); PC(20:0/22:0); PC(20:0/22:1(13Z)); PC(20:0/22:2(13Z,16Z)); PC(20:0/22:4(7Z,10Z,13Z,16Z)); PC(20:0/22:5(4Z,7Z,10Z,13Z,16Z)); PC(20:0/22:5(7Z,10Z,13Z,16Z,19Z)); PC(20:0/22:6(4Z,7Z,10Z,13Z,16Z,19Z)); PC(20:0/24:0); PC(20:0/24:1(15Z)); PC(20:0/P-16:0); PC(20:0/P-18:0); PC(20:0/P-18:1(11Z)); PC(20:0/P-18:1(9Z)); PC(20:1(11Z)/14:0); PC(20:1(11Z)/14:1(9Z)); PC(20:1(11Z)/15:0); PC(20:1(11Z)/16:0); PC(20:1(11Z)/16:1(9Z)); PC(20:1(11Z)/18:0); PC(20:1(11Z)/18:1(11Z)); PC(20:1(11Z)/18:1(9Z)); PC(20:1(11Z)/18:2(9Z,12Z)); PC(20:1(11Z)/18:3(6Z,9Z,12Z)); PC(20:1(11Z)/18:3(9Z,12Z,15Z)); PC(20:1(11Z)/18:4(6Z,9Z,12Z,15Z)); PC(20:1(11Z)/20:0); PC(20:1(11Z)/20:1(11Z)); PC(20:1(11Z)/20:2(11Z,14Z)); PC(20:1(11Z)/20:3(5Z,8Z,11Z)); PC(20:1(11Z)/20:3(8Z,11Z,14Z)); PC(20:1(11Z)/20:4(5Z,8Z,11Z,14Z)); PC(20:1(11Z)/20:4(8Z,11Z,14Z,17Z)); PC(20:1(11Z)/20:5(5Z,8Z,11Z,14Z,17Z)); PC(20:1(11Z)/22:0); PC(20:1(11Z)/22:1(13Z)); PC(20:1(11Z)/22:2(13Z,16Z)); PC(20:1(11Z)/22:4(7Z,10Z,13Z,16Z)); PC(20:1(11Z)/22:5(4Z,7Z,10Z,13Z,16Z)); PC(20:1(11Z)/22:5(7Z,10Z,13Z,16Z,19Z)); PC(20:1(11Z)/22:6(4Z,7Z,10Z,13Z,16Z,19Z)); PC(20:1(11Z)/24:0); PC(20:1(11Z)/24:1(15Z)); PC(20:1(11Z)/P-16:0); PC(20:1(11Z)/P-18:0); PC(20:1(11Z)/P-18:1(11Z)); PC(20:1(11Z)/P-18:1(9Z)); PC(20:2(11Z,14Z)/14:0); PC(20:2(11Z,14Z)/14:1(9Z)); PC(20:2(11Z,14Z)/15:0); PC(20:2(11Z,14Z)/16:0); PC(20:2(11Z,14Z)/16:1(9Z)); PC(20:2(11Z,14Z)/18:0); PC(20:2(11Z,14Z)/18:1(11Z)); PC(20:2(11Z,14Z)/18:1(9Z)); PC(20:2(11Z,14Z)/18:2(9Z,12Z)); PC(20:2(11Z,14Z)/18:3(6Z,9Z,12Z)); PC(20:2(11Z,14Z)/18:3(9Z,12Z,15Z)); PC(20:2(11Z,14Z)/18:4(6Z,9Z,12Z,15Z)); PC(20:2(11Z,14Z)/20:0); PC(20:2(11Z,14Z)/20:1(11Z)); PC(20:2(11Z,14Z)/20:2(11Z,14Z)); PC(20:2(11Z,14Z)/20:3(5Z,8Z,11Z)); PC(20:2(11Z,14Z)/20:3(8Z,11Z,14Z)); PC(20:2(11Z,14Z)/20:4(5Z,8Z,11Z,14Z)); PC(20:2(11Z,14Z)/20:4(8Z,11Z,14Z,17Z)); PC(20:2(11Z,14Z)/20:5(5Z,8Z,11Z,14Z,17Z)); PC(20:2(11Z,14Z)/22:0); PC(20:2(11Z,14Z)/22:1(13Z)); PC(20:2(11Z,14Z)/22:2(13Z,16Z)); PC(20:2(11Z,14Z)/22:4(7Z,10Z,13Z,16Z)); PC(20:2(11Z,14Z)/22:5(4Z,7Z,10Z,13Z,16Z)); PC(20:2(11Z,14Z)/22:5(7Z,10Z,13Z,16Z,19Z)); PC(20:2(11Z,14Z)/22:6(4Z,7Z,10Z,13Z,16Z,19Z)); PC(20:2(11Z,14Z)/24:0); PC(20:2(11Z,14Z)/24:1(15Z)); PC(20:2(11Z,14Z)/P-16:0); PC(20:2(11Z,14Z)/P-18:0); PC(20:2(11Z,14Z)/P-18:1(11Z)); PC(20:2(11Z,14Z)/P-18:1(9Z)); PC(20:3(5Z,8Z,11Z)/14:0); PC(20:3(5Z,8Z,11Z)/14:1(9Z)); PC(20:3(5Z,8Z,11Z)/15:0); PC(20:3(5Z,8Z,11Z)/16:0); PC(20:3(5Z,8Z,11Z)/16:1(9Z)); PC(20:3(5Z,8Z,11Z)/18:0); PC(20:3(5Z,8Z,11Z)/18:1(11Z)); PC(20:3(5Z,8Z,11Z)/18:1(9Z)); PC(20:3(5Z,8Z,11Z)/18:2(9Z,12Z)); PC(20:3(5Z,8Z,11Z)/18:3(6Z,9Z,12Z)); PC(20:3(5Z,8Z,11Z)/18:3(9Z,12Z,15Z)); PC(20:3(5Z,8Z,11Z)/18:4(6Z,9Z,12Z,15Z)); PC(20:3(5Z,8Z,11Z)/20:0); PC(20:3(5Z,8Z,11Z)/20:1(11Z)); PC(20:3(5Z,8Z,11Z)/20:2(11Z,14Z)); PC(20:3(5Z,8Z,11Z)/20:3(5Z,8Z,11Z)); PC(20:3(5Z,8Z,11Z)/20:3(8Z,11Z,14Z)); PC(20:3(5Z,8Z,11Z)/20:4(5Z,8Z,11Z,14Z)); PC(20:3(5Z,8Z,11Z)/20:4(8Z,11Z,14Z,17Z)); PC(20:3(5Z,8Z,11Z)/20:5(5Z,8Z,11Z,14Z,17Z)); PC(20:3(5Z,8Z,11Z)/22:0); PC(20:3(5Z,8Z,11Z)/22:1(13Z)); PC(20:3(5Z,8Z,11Z)/22:2(13Z,16Z)); PC(20:3(5Z,8Z,11Z)/22:4(7Z,10Z,13Z,16Z)); PC(20:3(5Z,8Z,11Z)/22:5(4Z,7Z,10Z,13Z,16Z)); PC(20:3(5Z,8Z,11Z)/22:5(7Z,10Z,13Z,16Z,19Z)); PC(20:3(5Z,8Z,11Z)/22:6(4Z,7Z,10Z,13Z,16Z,19Z)); PC(20:3(5Z,8Z,11Z)/24:0); PC(20:3(5Z,8Z,11Z)/24:1(15Z)); PC(20:3(5Z,8Z,11Z)/P-16:0); PC(20:3(5Z,8Z,11Z)/P-18:0); PC(20:3(5Z,8Z,11Z)/P-18:1(11Z)); PC(20:3(5Z,8Z,11Z)/P-18:1(9Z)); PC(20:3(8Z,11Z,14Z)/14:0); PC(20:3(8Z,11Z,14Z)/14:1(9Z)); PC(20:3(8Z,11Z,14Z)/15:0); PC(20:3(8Z,11Z,14Z)/16:0); PC(20:3(8Z,11Z,14Z)/16:1(9Z)); PC(20:3(8Z,11Z,14Z)/18:0); PC(20:3(8Z,11Z,14Z)/18:1(11Z)); PC(20:3(8Z,11Z,14Z)/18:1(9Z)); PC(20:3(8Z,11Z,14Z)/18:2(9Z,12Z)); PC(20:3(8Z,11Z,14Z)/18:3(6Z,9Z,12Z)); PC(20:3(8Z,11Z,14Z)/18:3(9Z,12Z,15Z)); PC(20:3(8Z,11Z,14Z)/18:4(6Z,9Z,12Z,15Z)); PC(20:3(8Z,11Z,14Z)/20:0); PC(20:3(8Z,11Z,14Z)/20:2(11Z,14Z)); PC(20:3(8Z,11Z,14Z)/20:3(5Z,8Z,11Z)); PC(20:3(8Z,11Z,14Z)/20:3(8Z,11Z,14Z)); PC(20:3(8Z,11Z,14Z)/20:4(5Z,8Z,11Z,14Z)); PC(20:3(8Z,11Z,14Z)/20:4(8Z,11Z,14Z,17Z)); PC(20:3(8Z,11Z,14Z)/20:5(5Z,8Z,11Z,14Z,17Z)); PC(20:3(8Z,11Z,14Z)/22:0); PC(20:3(8Z,11Z,14Z)/22:1(13Z)); PC(20:3(8Z,11Z,14Z)/22:2(13Z,16Z)); PC(20:3(8Z,11Z,14Z)/22:4(7Z,10Z,13Z,16Z)); PC(20:3(8Z,11Z,14Z)/22:5(4Z,7Z,10Z,13Z,16Z)); PC(20:3(8Z,11Z,14Z)/22:5(7Z,10Z,13Z,16Z,19Z)); PC(20:3(8Z,11Z,14Z)/22:6(4Z,7Z,10Z,13Z,16Z,19Z)); PC(20:3(8Z,11Z,14Z)/24:0); PC(20:3(8Z,11Z,14Z)/24:1(15Z)); PC(20:3(8Z,11Z,14Z)/P-16:0); PC(20:3(8Z,11Z,14Z)/P-18:0); PC(20:3(8Z,11Z,14Z)/P-18:1(11Z)); PC(20:3(8Z,11Z,14Z)/P-18:1(9Z)); PC(20:4(5Z,8Z,11Z,14Z)/14:0); PC(20:4(5Z,8Z,11Z,14Z)/14:1(9Z)); PC(20:4(5Z,8Z,11Z,14Z)/15:0); PC(20:4(5Z,8Z,11Z,14Z)/16:0); PC(20:4(5Z,8Z,11Z,14Z)/16:1(9Z)); PC(20:4(5Z,8Z,11Z,14Z)/18:0); PC(20:4(5Z,8Z,11Z,14Z)/18:1(11Z)); PC(20:4(5Z,8Z,11Z,14Z)/18:1(9Z)); PC(20:4(5Z,8Z,11Z,14Z)/18:2(9Z,12Z)); PC(20:4(5Z,8Z,11Z,14Z)/18:3(6Z,9Z,12Z)); PC(20:4(5Z,8Z,11Z,14Z)/18:3(9Z,12Z,15Z)); PC(20:4(5Z,8Z,11Z,14Z)/18:4(6Z,9Z,12Z,15Z)); PC(20:4(5Z,8Z,11Z,14Z)/20:0); PC(20:4(5Z,8Z,11Z,14Z)/20:1(11Z)); PC(20:4(5Z,8Z,11Z,14Z)/20:2(11Z,14Z)); PC(20:4(5Z,8Z,11Z,14Z)/20:3(5Z,8Z,11Z)); PC(20:4(5Z,8Z,11Z,14Z)/20:3(8Z,11Z,14Z)); PC(20:4(5Z,8Z,11Z,14Z)/20:4(5Z,8Z,11Z,14Z)); PC(20:4(5Z,8Z,11Z,14Z)/20:4(8Z,11Z,14Z,17Z)); PC(20:4(5Z,8Z,11Z,14Z)/20:5(5Z,8Z,11Z,14Z,17Z)); PC(20:4(5Z,8Z,11Z,14Z)/22:0); PC(20:4(5Z,8Z,11Z,14Z)/22:1(13Z)); PC(20:4(5Z,8Z,11Z,14Z)/22:2(13Z,16Z)); PC(20:4(5Z,8Z,11Z,14Z)/22:4(7Z,10Z,13Z,16Z)); PC(20:4(5Z,8Z,11Z,14Z)/22:5(4Z,7Z,10Z,13Z,16Z)); PC(20:4(5Z,8Z,11Z,14Z)/22:5(7Z,10Z,13Z,16Z,19Z)); PC(20:4(5Z,8Z,11Z,14Z)/22:6(4Z,7Z,10Z,13Z,16Z,19Z)); PC(20:4(5Z,8Z,11Z,14Z)/24:0); PC(20:4(5Z,8Z,11Z,14Z)/24:1(15Z)); PC(20:4(5Z,8Z,11Z,14Z)/P-16:0); PC(20:4(5Z,8Z,11Z,14Z)/P-18:0); PC(20:4(5Z,8Z,11Z,14Z)/P-18:1(11Z)); PC(20:4(5Z,8Z,11Z,14Z)/P-18:1(9Z)); PC(20:4(8Z,11Z,14Z,17Z)/14:0); PC(20:4(8Z,11Z,14Z,17Z)/14:1(9Z)); PC(20:4(8Z,11Z,14Z,17Z)/15:0); PC(20:4(8Z,11Z,14Z,17Z)/16:0); PC(20:4(8Z,11Z,14Z,17Z)/16:1(9Z)); PC(20:4(8Z,11Z,14Z,17Z)/18:0); PC(20:4(8Z,11Z,14Z,17Z)/18:1(11Z)); PC(20:4(8Z,11Z,14Z,17Z)/18:1(9Z)); PC(20:4(8Z,11Z,14Z,17Z)/18:2(9Z,12Z)); PC(20:4(8Z,11Z,14Z,17Z)/18:3(6Z,9Z,12Z)); PC(20:4(8Z,11Z,14Z,17Z)/18:3(9Z,12Z,15Z)); PC(20:4(8Z,11Z,14Z,17Z)/18:4(6Z,9Z,12Z,15Z)); PC(20:4(8Z,11Z,14Z,17Z)/20:0); PC(20:4(8Z,11Z,14Z,17Z)/20:1(11Z)); PC(20:4(8Z,11Z,14Z,17Z)/20:2(11Z,14Z)); PC(20:4(8Z,11Z,14Z,17Z)/20:3(5Z,8Z,11Z)); PC(20:4(8Z,11Z,14Z,17Z)/20:3(8Z,11Z,14Z)); PC(20:4(8Z,11Z,14Z,17Z)/20:4(5Z,8Z,11Z,14Z)); PC(20:4(8Z,11Z,14Z,17Z)/20:4(8Z,11Z,14Z,17Z)); PC(20:4(8Z,11Z,14Z,17Z)/20:5(5Z,8Z,11Z,14Z,17Z)); PC(20:4(8Z,11Z,14Z,17Z)/22:0); PC(20:4(8Z,11Z,14Z,17Z)/22:1(13Z)); PC(20:4(8Z,11Z,14Z,17Z)/22:2(13Z,16Z)); PC(20:4(8Z,11Z,14Z,17Z)/22:4(7Z,10Z,13Z,16Z)); PC(20:4(8Z,11Z,14Z,17Z)/22:5(4Z,7Z,10Z,13Z,16Z)); PC(20:4(8Z,11Z,14Z,17Z)/22:5(7Z,10Z,13Z,16Z,19Z)); PC(20:4(8Z,11Z,14Z,17Z)/22:6(4Z,7Z,10Z,13Z,16Z,19Z)); PC(20:4(8Z,11Z,14Z,17Z)/24:0); PC(20:4(8Z,11Z,14Z,17Z)/24:1(15Z)); PC(20:4(8Z,11Z,14Z,17Z)/P-16:0); PC(20:4(8Z,11Z,14Z,17Z)/P-18:0); PC(20:4(8Z,11Z,14Z,17Z)/P-18:1(11Z)); PC(20:4(8Z,11Z,14Z,17Z)/P-18:1(9Z)); PC(20:5(5Z,8Z,11Z,14Z,17Z)/14:0); PC(20:5(5Z,8Z,11Z,14Z,17Z)/14:1(9Z)); PC(20:5(5Z,8Z,11Z,14Z,17Z)/15:0); PC(20:5(5Z,8Z,11Z,14Z,17Z)/16:0); PC(20:5(5Z,8Z,11Z,14Z,17Z)/16:1(9Z)); PC(20:5(5Z,8Z,11Z,14Z,17Z)/18:0); PC(20:5(5Z,8Z,11Z,14Z,17Z)/18:1(11Z)); PC(20:5(5Z,8Z,11Z,14Z,17Z)/18:1(9Z)); PC(20:5(5Z,8Z,11Z,14Z,17Z)/18:2(9Z,12Z)); PC(20:5(5Z,8Z,11Z,14Z,17Z)/18:3(6Z,9Z,12Z)); PC(20:5(5Z,8Z,11Z,14Z,17Z)/18:3(9Z,12Z,15Z)); PC(20:5(5Z,8Z,11Z,14Z,17Z)/18:4(6Z,9Z,12Z,15Z)); PC(20:5(5Z,8Z,11Z,14Z,17Z)/20:0); PC(20:5(5Z,8Z,11Z,14Z,17Z)/20:1(11Z)); PC(20:5(5Z,8Z,11Z,14Z,17Z)/20:2(11Z,14Z)); PC(20:5(5Z,8Z,11Z,14Z,17Z)/20:3(5Z,8Z,11Z)); PC(20:5(5Z,8Z,11Z,14Z,17Z)/20:3(8Z,11Z,14Z)); PC(20:5(5Z,8Z,11Z,14Z,17Z)/20:4(5Z,8Z,11Z,14Z)); PC(20:5(5Z,8Z,11Z,14Z,17Z)/20:4(8Z,11Z,14Z,17Z)); PC(20:5(5Z,8Z,11Z,14Z,17Z)/20:5(5Z,8Z,11Z,14Z,17Z)); PC(20:5(5Z,8Z,11Z,14Z,17Z)/22:0); PC(20:5(5Z,8Z,11Z,14Z,17Z)/22:1(13Z)); PC(20:5(5Z,8Z,11Z,14Z,17Z)/22:2(13Z,16Z)); PC(20:5(5Z,8Z,11Z,14Z,17Z)/22:4(7Z,10Z,13Z,16Z)); PC(20:5(5Z,8Z,11Z,14Z,17Z)/22:5(4Z,7Z,10Z,13Z,16Z)); PC(20:5(5Z,8Z,11Z,14Z,17Z)/22:5(7Z,10Z,13Z,16Z,19Z)); PC(20:5(5Z,8Z,11Z,14Z,17Z)/22:6(4Z,7Z,10Z,13Z,16Z,19Z)); PC(20:5(5Z,8Z,11Z,14Z,17Z)/24:0); PC(20:5(5Z,8Z,11Z,14Z,17Z)/24:1(15Z)); PC(20:5(5Z,8Z,11Z,14Z,17Z)/P-16:0); PC(20:5(5Z,8Z,11Z,14Z,17Z)/P-18:0); PC(20:5(5Z,8Z,11Z,14Z,17Z)/P-18:1(11Z)); PC(20:5(5Z,8Z,11Z,14Z,17Z)/P-18:1(9Z)); PC(22:0/14:0); PC(22:0/14:1(9Z)); PC(22:0/15:0); PC(22:0/16:0); PC(22:0/16:1(9Z)); PC(22:0/18:0); PC(22:0/18:1(11Z)); PC(22:0/18:1(9Z)); PC(22:0/18:2(9Z,12Z)); PC(22:0/18:3(6Z,9Z,12Z)); PC(22:0/18:3(9Z,12Z,15Z)); PC(22:0/18:4(6Z,9Z,12Z,15Z)); PC(22:0/20:0); PC(22:0/20:1(11Z)); PC(22:0/20:2(11Z,14Z)); PC(22:0/20:3(5Z,8Z,11Z)); PC(22:0/20:3(8Z,11Z,14Z)); PC(22:0/20:4(5Z,8Z,11Z,14Z)); PC(22:0/20:4(8Z,11Z,14Z,17Z)); PC(22:0/20:5(5Z,8Z,11Z,14Z,17Z)); PC(22:0/22:0); PC(22:0/22:1(13Z)); PC(22:0/22:2(13Z,16Z)); PC(22:0/22:4(7Z,10Z,13Z,16Z)); PC(22:0/22:5(4Z,7Z,10Z,13Z,16Z)); PC(22:0/22:5(7Z,10Z,13Z,16Z,19Z)); PC(22:0/22:6(4Z,7Z,10Z,13Z,16Z,19Z)); PC(22:0/24:0); PC(22:0/24:1(15Z)); PC(22:0/P-16:0); PC(22:0/P-18:0); PC(22:0/P-18:1(11Z)); PC(22:0/P-18:1(9Z)); PC(22:1(13Z)/14:0); PC(22:1(13Z)/14:1(9Z)); PC(22:1(13Z)/15:0); PC(22:1(13Z)/16:0); PC(22:1(13Z)/16:1(9Z)); PC(22:1(13Z)/18:0); PC(22:1(13Z)/18:1(9Z)); PC(22:1(13Z)/18:2(9Z,12Z)); PC(22:1(13Z)/18:3(6Z,9Z,12Z)); PC(22:1(13Z)/18:3(9Z,12Z,15Z)); PC(22:1(13Z)/18:4(6Z,9Z,12Z,15Z)); PC(22:1(13Z)/20:0); PC(22:1(13Z)/20:1(11Z)); PC(22:1(13Z)/20:2(11Z,14Z)); PC(22:1(13Z)/20:3(5Z,8Z,11Z)); PC(22:1(13Z)/20:3(8Z,11Z,14Z)); PC(22:1(13Z)/20:4(5Z,8Z,11Z,14Z)); PC(22:1(13Z)/20:4(8Z,11Z,14Z,17Z)); PC(22:1(13Z)/20:5(5Z,8Z,11Z,14Z,17Z)); PC(22:1(13Z)/22:0); PC(22:1(13Z)/22:1(13Z)); PC(22:1(13Z)/22:2(13Z,16Z)); PC(22:1(13Z)/22:4(7Z,10Z,13Z,16Z)); PC(22:1(13Z)/22:5(4Z,7Z,10Z,13Z,16Z)); PC(22:1(13Z)/22:5(7Z,10Z,13Z,16Z,19Z)); PC(22:1(13Z)/22:6(4Z,7Z,10Z,13Z,16Z,19Z)); PC(22:1(13Z)/24:0); PC(22:1(13Z)/24:1(15Z))